Methionine Metabolism in an organism or community that the file does not name
Subsystem of SRR9274759.asm1 (Gibbons-Lab/2021_microbiome_course_data), a genome-scale metabolic model of an organism or community that the file does not name. It holds 28 reactions and 21 genes.
The model file names no subsystems; reactions are grouped by the subsystem or pathway that their identifiers have in BiGG, VMH, KEGG or MetaCyc, so a group may be only a fragment of its pathway.

reaction | equation | compartment | EC | gene rule | PMID
ARD_1: Acireductone dioxygenase | 1,2-Dihydroxy-5-(methylthio)pent-1-en-3-one + O2 -> 4-Methylthio-2-oxobutanoate + Formate + H+ | cytosol | 1.13.11.54 | - | -
ARAT: Methionine transaminase | 4-Methylthio-2-oxobutanoate + L-Glutamate <-> 2-Oxoglutarate + H+ + L-Methionine | cytosol | 2.6.1.5, 2.6.1.57 | k141_3_2 | -
METAT: Methionine adenosyltransferase | ATP + H2O + L-Methionine -> S-Adenosyl-L-methionine + Phosphate + Diphosphate | cytosol | 2.5.1.6 | k141_148_9 | -
CYTOM: Cytosine 5 methyltransferase | S-Adenosyl-L-methionine + Cytosine <-> 5-Methylcytosine + S-Adenosyl-L-homocysteine + H+ | cytosol | 2.1.1.37 | k141_151_23 | -
AHCYSNS: S-adenosylhomocysteine nucleosidase | S-Adenosyl-L-homocysteine + H2O -> Adenine + S-Ribosyl-L-homocysteine | cytosol | 3.2.2.9 | k141_83_33 or k141_93_69 | -
RHCCE: S-ribosylhomocysteine cleavage enzyme | S-Ribosyl-L-homocysteine -> 4,5-dihydroxy-2,3-pentanedione + L-Homocysteine | cytosol | 4.4.1.21 | k141_93_70 | -
AHCi: Adenosylhomocysteinase | S-Adenosyl-L-homocysteine + H2O <-> Adenosine + L-Homocysteine | cytosol | 3.3.1.1 | k141_93_69 | -
CYSTS: Cystathionine beta synthase | L-Homocysteine + L-Serine -> L-Cystathionine + H2O | cytosol | 4.2.1.22 | k141_153_33 | -
CYSTGL: Cystathionine g lyase | L-Cystathionine + H2O -> 2-Oxobutanoate + L-Cysteine + Ammonium | cytosol | 4.4.1.1 | k141_20_32 or k141_91_13 | -
METB1: Metb1 (rev) | O Acetyl L homoserine + L-Cysteine <-> Acetate + L-Cystathionine + H+ | cytosol | 2.5.1.48 | k141_20_32 | -
HCYSS2 | Acetate + H+ + L-Homocysteine + Sulfite + Oxidized thioredoxin -> O Acetyl L homoserine + Reduced thioredoxin + Thiosulfate | cytosol | - | k141_20_32 | -
AHSERL: O acetylhomoserine  thiol  lyase | O Acetyl L homoserine + Methanethiol -> Acetate + H+ + L-Methionine | cytosol | 2.5.1.49 | k141_20_32 or (k141_153_33 and k141_91_13) | -
METGL: Methionine g lyase | H2O + L-Methionine -> 2-Oxobutanoate + Methanethiol + Ammonium | cytosol | 4.4.1.11 | k141_20_32 | -
METOX1s: Methionine oxidation (spontaneous) | Hydrogen peroxide + L-Methionine -> H2O + L-Methionine Sulfoxide | cytosol | - | none (spontaneous) | -
METSOXR1: L-methionine-S-oxide reductase | L-Methionine Sulfoxide + Reduced thioredoxin -> H2O + L-Methionine + Oxidized thioredoxin | cytosol | 1.8.4.13, 1.8.4.14 | k141_109_2 or k141_132_138 or k141_149_14 or k141_38_25 or (k141_109_2 and k141_149_14) or (k141_109_2 and k141_38_25) or (k141_115_22 and k141_132_138) or (k141_115_22 and k141_149_14) or (k141_115_22 and k141_38_25) | -
METOX2s: Methionine oxidation 2 (spontaneous) | Hydrogen peroxide + L-Methionine -> H2O + L-methionine-R-sulfoxide | cytosol | - | none (spontaneous) | -
METSOXR2: L-methionine-R-sulfoxide reductase | L-methionine-R-sulfoxide + Reduced thioredoxin -> H2O + L-Methionine + Oxidized thioredoxin | cytosol | 1.8.4.14 | k141_132_138 or k141_149_14 or k141_38_25 or (k141_115_22 and k141_132_138) or (k141_115_22 and k141_149_14) or (k141_115_22 and k141_38_25) | -
MS_1 | L-Homocysteine + 5 Methyltetrahydropteroyltri L glutamate C25H36N8O12 <-> Tetrahydropteroyltri L glutamate C24H34N8O12 + L-Methionine | cytosol | - | k141_86_39 | -
AHSERL2: O acetylhomoserine  thiol  lyase | O Acetyl L homoserine + Hydrogen sulfide -> Acetate + H+ + L-Homocysteine | cytosol | 2.5.1.49 | k141_20_32 or k141_91_13 | -
HCYSMT: Homocysteine S-methyltransferase | S-Adenosyl-L-methionine + L-Homocysteine -> S-Adenosyl-L-homocysteine + H+ + L-Methionine | cytosol | 2.1.1.10 | k141_70_24 or k141_83_38 | -
METS: Methionine synthase | 5-Methyltetrahydrofolate + L-Homocysteine -> H+ + L-Methionine + 5,6,7,8-Tetrahydrofolate | cytosol | 2.1.1.13 | k141_132_9 or k141_70_24 | -
SHSL2: O succinylhomoserine lyase  H2S | Hydrogen sulfide + O-Succinyl-L-homoserine <-> L-Homocysteine + Succinate + H+ | cytosol | 2.5.1.-, 2.5.1.48 | k141_20_32 | -
SHSL2r: O-succinylhomoserine lyase (H2S) | Hydrogen sulfide + O-Succinyl-L-homoserine <-> H+ + L-Homocysteine + Succinate | cytosol | 2.5.1.-, 2.5.1.48 | k141_20_32 | -
CYSTL: Cystathionine b-lyase | L-Cystathionine + H2O -> L-Homocysteine + Ammonium + Pyruvate | cytosol | 4.4.1.8 | k141_126_27 or k141_173_72 or k141_20_32 or k141_91_13 | -
SHSL1: O-succinylhomoserine lyase (L-cysteine) | L-Cysteine + O-Succinyl-L-homoserine -> L-Cystathionine + H+ + Succinate | cytosol | 2.5.1.48 | k141_20_32 or k141_91_13 | -
HSERTA: Homoserine O trans acetylase | Acetyl-CoA + L-Homoserine -> O Acetyl L homoserine + CoA | cytosol | 2.3.1.31 | k141_126_57 or k141_20_32 | -
HSST: Homoserine O-succinyltransferase | L-Homoserine + Succinyl-CoA -> CoA + O-Succinyl-L-homoserine | cytosol | 2.3.1.46 | k141_126_57 | -
SHSL4r: O succinylhomoserine lyase  elimination   reversible | H2O + O-Succinyl-L-homoserine -> 2-Oxobutanoate + H+ + Ammonium + Succinate | cytosol | 2.5.1.48, 4.2.99.9 | k141_20_32 | -

Genes: k141_83_33, k141_93_69, k141_20_32, k141_153_33, k141_91_13, k141_3_2, k141_126_27, k141_173_72, k141_151_23, k141_70_24, k141_83_38, k141_126_57, k141_148_9, k141_132_9, k141_109_2, k141_132_138, k141_149_14, k141_38_25, k141_115_22, k141_86_39, k141_93_70